GCF_017165195.1 (allons42/eBiota): Fatty acid activation
Organism: an organism or community that the file does not name
3 reactions and 2 genes.
The model file names no subsystems; reactions are grouped by the subsystem or pathway that their identifiers have in BiGG, VMH, KEGG or MetaCyc, so a group may be only a fragment of its pathway.

1. Fatty acid  CoA ligase  hexadecanoate (FACOAL160), EC 6.2.1.3
   ATP + CoA + Hexadecanoate (n-C16:0) => AMP + Palmitoyl-CoA (n-C16:0CoA) + Diphosphate  (cytosol)
   Genes: WP_206380825.1 or WP_206381665.1

2. Fatty acid  CoA ligase  hexadecenoate (FACOAL161)
   ATP + CoA + Hexadecenoate (n-C16:1) => AMP + Hexadecenoyl-CoA (n-C16:1CoA) + Diphosphate  (cytosol)
   Genes: WP_206380825.1 or WP_206381665.1

3. Fatty acid  CoA ligase  octadecenoate (FACOAL181)
   ATP + CoA + Octadecenoate (n-C18:1) => AMP + Octadecenoyl-CoA (n-C18:1CoA) + Diphosphate  (cytosol)
   Genes: WP_206380825.1 or WP_206381665.1

Genes: WP_206380825.1, WP_206381665.1